One subsystem of Model Exported from COBRA Toolbox (hongzhonglu/yeast_GEM_multi_omics_analysis), a genome-scale metabolic model of Saccharomyces cerevisiae S288C: 3 reactions and 6 genes.

1. IPC synthase (PI (1-18:1, 2-18:1) ceramide-1 (C24))
   ceramide-1 (C24) + 1-phosphatidyl-1D-myo-inositol (1-18:1, 2-18:1) => inositol-P-ceramide A (C24) + diglyceride (1-18:1, 2-18:1)  (cytoplasm)
   Genes: KEI1 and AUR1

2. MIPC synthase
   GDP-alpha-D-mannose + inositol-P-ceramide A (C24) => GDP + H+ + mannosylinositol phosphorylceramide A (C24)  (cytoplasm)
   Genes: (CSG2 and CSH1) or (CSG2 and SUR1)
   Note: model.S(604,597) curated (PR #222)

3. inositolphosphotransferase (PI (1-16:1, 2-16:1) MIPC-A (C24))
   mannosylinositol phosphorylceramide A (C24) + 1-phosphatidyl-1D-myo-inositol (1-16:1, 2-16:1) => inositol phosphomannosylinositol phosphoceramide A (C24) + diglyceride (1-16:1, 2-16:1)  (cytoplasm)
   Genes: IPT1

Subsystem: Sphingoglycolipid metabolism